# Cardiolipin Biosynthesis CL(20:4(5Z,8Z,11Z,14Z)/18:1(9Z)/22:5(7Z,10Z,13Z,16Z,19Z)/22:5(4Z,7Z,10Z,13Z,16Z)) (SMP0079869, PW080885)

Organism: Bos taurus
Category: Metabolic

## Summary
Cardiolipin (CL) is an important component of the inner mitochondrial membrane where it constitutes about 20% of the total lipid composition. It is essential for the optimal function of numerous enzymes that are involved in mitochondrial energy metabolism. (Wikipedia) Cardiolipin biosynthesis occurs mainly in the mitochondria, but there also exists an alternative synthesis route for CDP-diacylglycerol that takes place in the endoplasmic reticulum. This second route may supplement this pathway. All membrane-localized enzymes are coloured dark green in the image. First, dihydroxyacetone phosphate (or glycerone phosphate) from glycolysis is used by the cytosolic enzyme glycerol-3-phosphate dehydrogenase [NAD(+)] to synthesize sn-glycerol 3-phosphate. Second, the mitochondrial outer membrane enzyme glycerol-3-phosphate acyltransferase esterifies an acyl-group to the sn-1 position of sn-glycerol 3-phosphate to form 1-acyl-sn-glycerol 3-phosphate (lysophosphatidic acid or LPA). Third, the enzyme 1-acyl-sn-glycerol-3-phosphate acyltransferase converts LPA into phosphatidic acid (PA or 1,2-diacyl-sn-glycerol 3-phosphate) by esterifying an acyl-group to the sn-2 position of the glycerol backbone. PA is then transferred to the inner mitochondrial membrane to continue cardiolipin synthesis. Fourth, magnesium-dependent phosphatidate cytidylyltransferase catalyzes the conversion of PA into CDP-diacylglycerol. Fifth, CDP-diacylglycerol--glycerol-3-phosphate 3-phosphatidyltransferase synthesizes phosphatidylglycerophosphate (PGP). Sixth, phosphatidylglycerophosphatase and protein-tyrosine phosphatase dephosphorylates PGP to form phosphatidylglycerol (PG). Last, cardiolipin synthase catalyzes the synthesis of cardiolipin by transferring a phosphatidyl group from a second CDP-diacylglycerol to PG. It requires a divalent metal cation cofactor.

## Steps
1. NADH + Dihydroxyacetone phosphate + Hydrogen Ion => NAD + Glycerol 3-phosphate; catalysed by Glycerol-3-phosphate dehydrogenase [NAD(+)], cytoplasmic (GPD1)
2. Arachidonyl-CoA + Glycerol 3-phosphate => Coenzyme A + LPA(20:4(5Z,8Z,11Z,14Z)/0:0); catalysed by Dihydroxyacetone phosphate acyltransferase (GNPAT)
3. LPA(20:4(5Z,8Z,11Z,14Z)/0:0) + Oleoyl-CoA => Coenzyme A + PA(20:4(5Z,8Z,11Z,14Z)/18:1(9Z)); catalysed by 1-acyl-sn-glycerol-3-phosphate acyltransferase delta (AGPAT4)
4. Transport: PA(20:4(5Z,8Z,11Z,14Z)/18:1(9Z)) [Mitochondrial Outer Membrane] => PA(20:4(5Z,8Z,11Z,14Z)/18:1(9Z)) [Mitochondrial Inner Membrane]
5. PA(20:4(5Z,8Z,11Z,14Z)/18:1(9Z)) + Cytidine triphosphate => CDP-DG(20:4(5Z,8Z,11Z,14Z)/18:1(9Z)) + Pyrophosphate; catalysed by Phosphatidate cytidylyltransferase 2 (CDS2); EC 2.7.7.41
6. CDP-DG(20:4(5Z,8Z,11Z,14Z)/18:1(9Z)) + Glycerol 3-phosphate => Cytidine monophosphate + PGP(20:4(5Z,8Z,11Z,14Z)/18:1(9Z)); catalysed by CDP-diacylglycerol--glycerol-3-phosphate 3-phosphatidyltransferase, mitochondrial (PGS1); EC 2.7.8.5
7. Water + PGP(20:4(5Z,8Z,11Z,14Z)/18:1(9Z)) => Phosphate + PG(20:4(5Z,8Z,11Z,14Z)/18:1(9Z)); catalysed by Protein tyrosine phosphatase, mitochondrial 1 (PTPMT1)
8. CDP-DG(22:5(7Z,10Z,13Z,16Z,19Z)/22:5(4Z,7Z,10Z,13Z,16Z)) + PG(20:4(5Z,8Z,11Z,14Z)/18:1(9Z)) => Cytidine monophosphate + CL(20:4(5Z,8Z,11Z,14Z)/18:1(9Z)/22:5(7Z,10Z,13Z,16Z,19Z)/22:5(4Z,7Z,10Z,13Z,16Z)); catalysed by CRLS1 protein (CRLS1)

## Linked pathways
Glycolysis via Dihydroxyacetone phosphate

## Proteins
Glycerol-3-phosphate dehydrogenase [NAD(+)], cytoplasmic (GPD1, Q5EA88); Phosphatidate cytidylyltransferase 2 (CDS2, A0JNC1); Dihydroxyacetone phosphate acyltransferase (GNPAT, A4IF87); CDP-diacylglycerol--glycerol-3-phosphate 3-phosphatidyltransferase, mitochondrial (PGS1, Q2KJ28); CRLS1 protein (CRLS1, A5PJS7); Protein tyrosine phosphatase, mitochondrial 1 (PTPMT1, Q2NKZ7); 1-acyl-sn-glycerol-3-phosphate acyltransferase delta (AGPAT4, Q5E9R2)

## Metabolites
Arachidonyl-CoA; CDP-DG(20:4(5Z,8Z,11Z,14Z)/18:1(9Z)); CDP-DG(22:5(7Z,10Z,13Z,16Z,19Z)/22:5(4Z,7Z,10Z,13Z,16Z)); CL(20:4(5Z,8Z,11Z,14Z)/18:1(9Z)/22:5(7Z,10Z,13Z,16Z,19Z)/22:5(4Z,7Z,10Z,13Z,16Z)); Coenzyme A; Cytidine monophosphate; Cytidine triphosphate; Dihydroxyacetone phosphate; Glycerol 3-phosphate; Hydrogen Ion; LPA(20:4(5Z,8Z,11Z,14Z)/0:0); NAD; NADH; Oleoyl-CoA; PA(20:4(5Z,8Z,11Z,14Z)/18:1(9Z)); PG(20:4(5Z,8Z,11Z,14Z)/18:1(9Z)); PGP(20:4(5Z,8Z,11Z,14Z)/18:1(9Z)); Phosphate; Pyrophosphate; Water